Pathway: Histidine metabolism - Bacillus subtilis subsp. subtilis JH642
KEGG pathway bsul00340
Organism: Bacillus subtilis subsp. subtilis JH642 (Prokaryotes > Bacteria > Bacilli > Bacillus)
The steps and any description are KEGG's general ones. This genome's genes are matched to them by orthology.
Class: Metabolism > Amino acid metabolism

Histidine biosynthesis, PRPP => histidine (module M00026, complete in this genome)
1. 5-Phospho-alpha-D-ribose 1-diphosphate <=> 1-(5-Phospho-D-ribosyl)-ATP. 1-(5-Phospho-D-ribosyl)-ATP + Diphosphate <=> ATP + 5-Phospho-alpha-D-ribose 1-diphosphate (R01071, EC 2.4.2.17). Catalysed by ATP phosphoribosyltransferase: hisG (BSUA_03722); ATP phosphoribosyltransferase regulatory subunit: hisZ (BSUA_03723).
2. 1-(5-Phospho-D-ribosyl)-ATP => Phosphoribosyl-AMP. 1-(5-Phospho-D-ribosyl)-ATP + H2O <=> Phosphoribosyl-AMP + Diphosphate (R04035, EC 3.6.1.31). Catalysed by phosphoribosyl-AMP cyclohydrolase / phosphoribosyl-ATP pyrophosphohydrolase: hisI (BSUA_03716).
3. Phosphoribosyl-AMP => 5-(5-Phospho-D-ribosylaminoformimino)-1-(5-phosphoribosyl)-imidazole-4-carboxamide. Phosphoribosyl-AMP + H2O <=> 5-(5-Phospho-D-ribosylaminoformimino)-1-(5-phosphoribosyl)-imidazole-4-carboxamide (R04037, EC 3.5.4.19). Catalysed by phosphoribosyl-AMP cyclohydrolase / phosphoribosyl-ATP pyrophosphohydrolase: hisI.
4. 5-(5-Phospho-D-ribosylaminoformimino)-1-(5-phosphoribosyl)-imidazole-4-carboxamide <=> N-(5'-Phospho-D-1'-ribulosylformimino)-5-amino-1-(5''-phospho-D-ribosyl)-4-imidazolecarboxamide (R04640, EC 5.3.1.16). Catalysed by phosphoribosylformimino-5-aminoimidazole carboxamide ribotide isomerase: hisA (BSUA_03718).
5. N-(5'-Phospho-D-1'-ribulosylformimino)-5-amino-1-(5''-phospho-D-ribosyl)-4-imidazolecarboxamide => D-erythro-1-(Imidazol-4-yl)glycerol 3-phosphate. N-(5'-Phospho-D-1'-ribulosylformimino)-5-amino-1-(5''-phospho-D-ribosyl)-4-imidazolecarboxamide + L-Glutamine <=> D-erythro-1-(Imidazol-4-yl)glycerol 3-phosphate + 1-(5'-Phosphoribosyl)-5-amino-4-imidazolecarboxamide + L-Glutamate (R04558, EC 4.3.2.10). Catalysed by imidazole glycerol-phosphate synthase subunit HisF: hisF (BSUA_03717); imidazole glycerol-phosphate synthase subunit HisH: hisH (BSUA_03719).
6. D-erythro-1-(Imidazol-4-yl)glycerol 3-phosphate => 3-(Imidazol-4-yl)-2-oxopropyl phosphate. D-erythro-1-(Imidazol-4-yl)glycerol 3-phosphate <=> 3-(Imidazol-4-yl)-2-oxopropyl phosphate + H2O (R03457, EC 4.2.1.19). Catalysed by imidazoleglycerol-phosphate dehydratase: hisB (BSUA_03720).
7. 3-(Imidazol-4-yl)-2-oxopropyl phosphate <=> L-Histidinol phosphate. L-Histidinol phosphate + 2-Oxoglutarate <=> 3-(Imidazol-4-yl)-2-oxopropyl phosphate + L-Glutamate (R03243, EC 2.6.1.9). Catalysed by histidinol-phosphate aminotransferase: hisC (BSUA_02429).
8. L-Histidinol phosphate => L-Histidinol. L-Histidinol phosphate + H2O <=> L-Histidinol + Orthophosphate (R03013, EC 3.1.3.15). Catalysed by histidinol-phosphatase (PHP family): hisJ (BSUA_03152).
9. L-Histidinol => L-Histidinal. L-Histidinol + NAD+ <=> L-Histidinal + NADH + H+ (R03012, EC 1.1.1.23). Catalysed by histidinol dehydrogenase: hisD (BSUA_03721).
10. L-Histidinal => L-Histidine. L-Histidinal + H2O + NAD+ <=> L-Histidine + NADH + H+ (R01163, EC 1.1.1.23). Catalysed by histidinol dehydrogenase: hisD.

Histidine degradation, histidine => N-formiminoglutamate => glutamate (module M00045, complete in this genome)
1. L-Histidine => Urocanate. L-Histidine <=> Urocanate + Ammonia (R01168, EC 4.3.1.3). Catalysed by histidine ammonia-lyase: hutH (BSUA_04177).
2. Urocanate => 4-Imidazolone-5-propanoate. 4-Imidazolone-5-propanoate <=> Urocanate + H2O (R02914, EC 4.2.1.49). Catalysed by urocanate hydratase: hutU (BSUA_04178).
3. 4-Imidazolone-5-propanoate => N-Formimino-L-glutamate. 4-Imidazolone-5-propanoate + H2O <=> N-Formimino-L-glutamate (R02288, EC 3.5.2.7). Catalysed by imidazolonepropionase: hutI (BSUA_04179).
4. N-Formimino-L-glutamate => N-Formyl-L-glutamate. Reaction R02286. No gene is listed for this step.
5. N-Formyl-L-glutamate => L-Glutamate. Reaction R00525. No gene is listed for this step.
  Alternative to steps 4-5: N-Formimino-L-glutamate => L-Glutamate. N-Formimino-L-glutamate + H2O <=> L-Glutamate + Formamide (R02285, EC 3.5.3.8). Catalysed by formiminoglutamase: hutG (BSUA_04180).

Further reactions
  Imidazole-4-acetaldehyde => Imidazole-4-acetate. Imidazole-4-acetaldehyde + NAD+ + H2O <=> Imidazole-4-acetate + NADH + H+ (R04065, EC 1.2.1.3). Catalysed by aldehyde dehydrogenase (NAD+): dhaS (BSUA_02078), ywdH (BSUA_04032), aldY (BSUA_04122), aldX (BSUA_04228).
  N-Methylhistamine => Methylimidazole acetaldehyde. N-Methylhistamine + H2O + Oxygen <=> Methylimidazole acetaldehyde + Ammonia + Hydrogen peroxide (R04674, EC 1.4.3.4). Catalysed by monoamine oxidase: yobN (BSUA_02048).

Modules complete in this genome
  Histidine biosynthesis, PRPP => histidine (M00026)
  Histidine degradation, histidine => N-formiminoglutamate => glutamate (M00045)
